Carbon metabolism - Maniola jurtina (meadow brown)
KEGG pathway mju01200
Organism: Maniola jurtina (meadow brown) (Eukaryotes > Animals > Insects > Lepidoptera)
Derived from the reference map by orthology, which does not show that the pathway is active here.
Class: Pathway map

Carbon metabolism is the most basic aspect of life. This map presents an overall view of central carbon metabolism, where the number of carbons is shown for each compound denoted by a circle, excluding a cofactor (CoA, CoM, THF, or THMPT) that is replaced by an asterisk. The map contains carbon utilization pathways of glycolysis (map00010), pentose phosphate pathway (map00030), and citrate cycle (map00020), and six known carbon fixation pathways (map00710 and map00720) as well as some pathways of methane metabolism (map00680). The six carbon fixation pathways are: (1) reductive pentose phosphate cycle (Calvin cycle) in plants and cyanobacteria that perform oxygenic photosynthesis, (2) reductive citrate cycle in photosynthetic green sulfur bacteria and some chemolithoautotrophs, (3) 3-hydroxypropionate bi-cycle in photosynthetic green nonsulfur bacteria, two variants of 4-hydroxybutyrate pathways in Crenarchaeota called (4) hydroxypropionate-hydroxybutyrate cycle and (5) dicarboxylate-hydroxybutyrate cycle, and (6) reductive acetyl-CoA pathway in methanogenic bacteria.

Pentose phosphate pathway (Pentose phosphate cycle) (module M00004, complete in this genome)
1. beta-D-Glucose 6-phosphate => D-Glucono-1,5-lactone 6-phosphate. beta-D-Glucose 6-phosphate + NADP+ <=> D-Glucono-1,5-lactone 6-phosphate + NADPH + H+ (R02736, EC 1.1.1.363, 1.1.1.49). Catalysed by glucose-6-phosphate 1-dehydrogenase: Zw (123866770). Alternatively: beta-D-Glucose 6-phosphate + NAD+ <=> D-Glucono-1,5-lactone 6-phosphate + NADH + H+ (R10907, EC 1.1.1.363). Catalysed by glucose-6-phosphate 1-dehydrogenase: Zw.
2. D-Glucono-1,5-lactone 6-phosphate => 6-Phospho-D-gluconate. D-Glucono-1,5-lactone 6-phosphate + H2O <=> 6-Phospho-D-gluconate (R02035, EC 3.1.1.31). Catalysed by 6-phosphogluconolactonase: 6pgl (123865581).
3. 6-Phospho-D-gluconate => D-Ribulose 5-phosphate. 6-Phospho-D-gluconate + NADP+ <=> D-Ribulose 5-phosphate + CO2 + NADPH + H+ (R01528, EC 1.1.1.44). Catalysed by 6-phosphogluconate dehydrogenase: Pgd (123880608). Alternatively: 6-Phospho-D-gluconate + NAD+ <=> D-Ribulose 5-phosphate + CO2 + NADH + H+ (R10221, EC 1.1.1.343). Catalysed by 6-phosphogluconate dehydrogenase: Pgd.
4. D-Ribulose 5-phosphate <=> D-Xylulose 5-phosphate (R01529, EC 5.1.3.1). Catalysed by ribulose-phosphate 3-epimerase: Rpe (123867852).
5. From the product of step 3: D-Ribulose 5-phosphate <=> D-Ribose 5-phosphate. D-Ribose 5-phosphate <=> D-Ribulose 5-phosphate (R01056, EC 5.3.1.6). Catalysed by ribose 5-phosphate isomerase A: Rpi (123866112).
6. D-Ribose 5-phosphate + D-Xylulose 5-phosphate <=> Sedoheptulose 7-phosphate + D-Glyceraldehyde 3-phosphate. Sedoheptulose 7-phosphate + D-Glyceraldehyde 3-phosphate <=> D-Ribose 5-phosphate + D-Xylulose 5-phosphate (R01641, EC 2.2.1.1). Catalysed by transketolase: 123877007.
7. Sedoheptulose 7-phosphate + D-Glyceraldehyde 3-phosphate <=> D-Erythrose 4-phosphate + D-Fructose 6-phosphate (R08575, EC 2.2.1.2). Catalysed by transaldolase: Taldo (123866391).
8. D-Erythrose 4-phosphate + D-Xylulose 5-phosphate <=> D-Fructose 6-phosphate + D-Glyceraldehyde 3-phosphate. D-Fructose 6-phosphate + D-Glyceraldehyde 3-phosphate <=> D-Erythrose 4-phosphate + D-Xylulose 5-phosphate (R01067, EC 2.2.1.1). Catalysed by transketolase: 123877007.
9. D-Fructose 6-phosphate <=> alpha-D-Glucose 6-phosphate. alpha-D-Glucose 6-phosphate <=> D-Fructose 6-phosphate (R13199, EC 5.3.1.9). Catalysed by glucose-6-phosphate isomerase: Pgi (123865291).
10. alpha-D-Glucose 6-phosphate <=> beta-D-Glucose 6-phosphate (R02739, EC 5.3.1.9). Catalysed by glucose-6-phosphate isomerase: Pgi.

Glycolysis (Embden-Meyerhof pathway), glucose => pyruvate (module M00001, complete in this genome)
1. alpha-D-Glucose => alpha-D-Glucose 6-phosphate. ATP + alpha-D-Glucose <=> ADP + alpha-D-Glucose 6-phosphate (R01786, EC 2.7.1.1). Catalysed by hexokinase: Hex-A (123870369), 123877384. Alternatively: alpha-D-Glucose + ADP <=> alpha-D-Glucose 6-phosphate + AMP (R09085, EC 2.7.1.147). Catalysed by ADP-dependent glucokinase: 123872991.
2. alpha-D-Glucose 6-phosphate <=> D-Fructose 6-phosphate. Reaction R13199 (Pgi), as in step 9 of module M00004.
3. D-Fructose 6-phosphate => D-Fructose 1,6-bisphosphate. ATP + D-Fructose 6-phosphate <=> ADP + D-Fructose 1,6-bisphosphate (R00756, EC 2.7.1.11). Catalysed by 6-phosphofructokinase 1: Pfk (123875082).
4. D-Fructose 1,6-bisphosphate <=> Glycerone phosphate + D-Glyceraldehyde 3-phosphate (R01068, EC 4.1.2.13). Catalysed by fructose-bisphosphate aldolase, class I: Ald1 (123870636).
5. Glycerone phosphate <=> D-Glyceraldehyde 3-phosphate. D-Glyceraldehyde 3-phosphate <=> Glycerone phosphate (R01015, EC 5.3.1.1). Catalysed by triosephosphate isomerase (TIM): Tpi (123880573).
6. D-Glyceraldehyde 3-phosphate <=> 3-Phospho-D-glyceroyl phosphate. D-Glyceraldehyde 3-phosphate + Orthophosphate + NAD+ <=> 3-Phospho-D-glyceroyl phosphate + NADH + H+ (R01061, EC 1.2.1.12). Catalysed by glyceraldehyde 3-phosphate dehydrogenase (phosphorylating): 123874023.
7. 3-Phospho-D-glyceroyl phosphate <=> 3-Phospho-D-glycerate. ATP + 3-Phospho-D-glycerate <=> ADP + 3-Phospho-D-glyceroyl phosphate (R01512, EC 2.7.2.3). Catalysed by phosphoglycerate kinase: Pgk (123864142).
8. 3-Phospho-D-glycerate <=> 2-Phospho-D-glycerate. 2-Phospho-D-glycerate <=> 3-Phospho-D-glycerate (R01518, EC 5.4.2.11). Catalysed by 2,3-bisphosphoglycerate-dependent phosphoglycerate mutase: Pglym (123871306).
9. 2-Phospho-D-glycerate <=> Phosphoenolpyruvate. 2-Phospho-D-glycerate <=> Phosphoenolpyruvate + H2O (R00658, EC 4.2.1.11). Catalysed by enolase 1/2/3: Eno (123872781), 123880224.
10. Phosphoenolpyruvate => Pyruvate. ATP + Pyruvate <=> ADP + Phosphoenolpyruvate (R00200, EC 2.7.1.40). Catalysed by pyruvate kinase: 123867445, 123867898, 123871837.

Citrate cycle (TCA cycle, Krebs cycle) (module M00009, complete in this genome)
1. Acetyl-CoA + Oxaloacetate <=> Citrate. Citrate + CoA <=> Acetyl-CoA + H2O + Oxaloacetate (R00351, EC 2.3.3.1). Catalysed by citrate synthase: kdn (123880561).
2. Citrate => Isocitrate. Citrate <=> cis-Aconitate + H2O (R01325, EC 4.2.1.3). Catalysed by aconitate hydratase: mAcon1 (123872023), 123879478. Then: Isocitrate <=> cis-Aconitate + H2O (R01900, EC 4.2.1.3). Catalysed by aconitate hydratase: mAcon1, 123879478. Alternatively: Citrate <=> Isocitrate (R01324, EC 4.2.1.3). Catalysed by aconitate hydratase: mAcon1, 123879478.
3. Isocitrate => 2-Oxoglutarate. Isocitrate + NADP+ <=> Oxalosuccinate + NADPH + H+ (R01899, EC 1.1.1.42). Catalysed by isocitrate dehydrogenase: 123864311, Idh (123880921). Then: Oxalosuccinate <=> 2-Oxoglutarate + CO2 (R00268, EC 1.1.1.42). Catalysed by isocitrate dehydrogenase: 123864311, Idh. Alternatively: Isocitrate + NADP+ <=> 2-Oxoglutarate + CO2 + NADPH + H+ (R00267, EC 1.1.1.42). Catalysed by isocitrate dehydrogenase: 123864311, Idh. Alternatively: Isocitrate + NAD+ <=> 2-Oxoglutarate + CO2 + NADH + H+ (R00709, EC 1.1.1.41). Catalysed by isocitrate dehydrogenase (NAD+): Idh3g (123870940), Idh3a (123874301), Idh3b (123877648).
4. 2-Oxoglutarate + Enzyme N6-(lipoyl)lysine => [Dihydrolipoyllysine-residue succinyltransferase] S-succinyldihydrolipoyllysine. 2-Oxoglutarate + Thiamin diphosphate <=> 3-Carboxy-1-hydroxypropyl-ThPP + CO2 (R00621, EC 1.2.4.2). Catalysed by 2-oxoglutarate dehydrogenase E1 component: Nc73EF (123866890), 123867434. Then: 3-Carboxy-1-hydroxypropyl-ThPP + Enzyme N6-(lipoyl)lysine <=> [Dihydrolipoyllysine-residue succinyltransferase] S-succinyldihydrolipoyllysine + Thiamin diphosphate (R03316, EC 1.2.4.2). Catalysed by 2-oxoglutarate dehydrogenase E1 component: Nc73EF, 123867434. Alternatively: 2-Oxoglutarate + Enzyme N6-(lipoyl)lysine <=> [Dihydrolipoyllysine-residue succinyltransferase] S-succinyldihydrolipoyllysine + CO2 (R01700, EC 1.2.4.2). Catalysed by 2-oxoglutarate dehydrogenase E1 component: Nc73EF, 123867434.
5. [Dihydrolipoyllysine-residue succinyltransferase] S-succinyldihydrolipoyllysine => Succinyl-CoA + Enzyme N6-(dihydrolipoyl)lysine. Succinyl-CoA + Enzyme N6-(dihydrolipoyl)lysine <=> CoA + [Dihydrolipoyllysine-residue succinyltransferase] S-succinyldihydrolipoyllysine (R02570, EC 2.3.1.61). Catalysed by 2-oxoglutarate dehydrogenase E2 component (dihydrolipoamide succinyltransferase): 123874988, 123878880.
6. Enzyme N6-(dihydrolipoyl)lysine => Enzyme N6-(lipoyl)lysine. Enzyme N6-(dihydrolipoyl)lysine + NAD+ <=> Enzyme N6-(lipoyl)lysine + NADH + H+ (R07618, EC 1.8.1.4). Catalysed by dihydrolipoyl dehydrogenase: DLDH (123867031).
7. Succinyl-CoA <=> Succinate. GTP + Succinate + CoA <=> GDP + Orthophosphate + Succinyl-CoA (R00432, EC 6.2.1.4). Catalysed by succinyl-CoA synthetase alpha subunit: Scsalpha1 (123876741); succinyl-CoA synthetase beta subunit: ScsbetaG (123864229), ScsbetaA (123864237). Alternatively: ITP + Succinate + CoA <=> IDP + Orthophosphate + Succinyl-CoA (R00727, EC 6.2.1.4). Catalysed by succinyl-CoA synthetase alpha subunit: Scsalpha1; succinyl-CoA synthetase beta subunit: ScsbetaG, ScsbetaA.
8. Succinate <=> Fumarate. Quinone + Succinate <=> Hydroquinone + Fumarate (R02164, EC 1.3.5.1). Catalysed by succinate dehydrogenase (ubiquinone) flavoprotein subunit: SdhA (123874095), 123880348; succinate dehydrogenase (ubiquinone) iron-sulfur subunit: 123877743, 123880659; succinate dehydrogenase (ubiquinone) cytochrome b560 subunit: 123870309, 123880375; succinate dehydrogenase (ubiquinone) membrane anchor subunit: 123869863, SdhD (123874868).
9. Fumarate <=> (S)-Malate. (S)-Malate <=> Fumarate + H2O (R01082, EC 4.2.1.2). Catalysed by fumarate hydratase, class II: 123872902.
10. (S)-Malate <=> Oxaloacetate. (S)-Malate + NAD+ <=> Oxaloacetate + NADH + H+ (R00342, EC 1.1.1.37). Catalysed by malate dehydrogenase: 123868669, Mdh1 (123869697); malate dehydrogenase: Mdh2 (123870681), 123872344, 123873846.

Malonate semialdehyde pathway, propanoyl-CoA => acetyl-CoA (module M00013, complete in this genome)
1. Propanoyl-CoA => Propenoyl-CoA. Electron-transferring flavoprotein + Propanoyl-CoA <=> Reduced electron-transferring flavoprotein + Propenoyl-CoA (R04432, EC 1.3.8.1). Catalysed by butyryl-CoA dehydrogenase: Arc42 (123871116). Alternatively: Propanoyl-CoA + Oxygen <=> Propenoyl-CoA + Hydrogen peroxide (R12356, EC 1.3.3.6). Catalysed by acyl-CoA oxidase: 123871383, 123871401, 123871419, ACOX1 (123871422), 123871449, 123871620, 123871629, Acox3 (123879104), 123881240.
2. Propenoyl-CoA => 3-Hydroxypropionyl-CoA. 3-Hydroxypropionyl-CoA <=> Propenoyl-CoA + H2O (R03045, EC 4.2.1.17). Catalysed by enoyl-CoA hydratase: 123871581, Echs1 (123871771).
3. 3-Hydroxypropionyl-CoA => 3-Hydroxypropanoate. 3-Hydroxypropanoate + CoA <=> 3-Hydroxypropionyl-CoA + H2O (R03158, EC 3.1.2.4). Catalysed by 3-hydroxyisobutyryl-CoA hydrolase: Hibch (123867333), 123874730.
4. 3-Hydroxypropanoate => 3-Oxopropanoate. 3-Hydroxypropanoate + NAD+ <=> 3-Oxopropanoate + NADH + H+ (R01608, EC 1.1.1.59). Catalysed by 3-hydroxyisobutyrate/3-hydroxypropionate dehydrogenase: hibadh (123871847).
5. 3-Oxopropanoate => Acetyl-CoA. 3-Oxopropanoate + CoA + NAD+ <=> Acetyl-CoA + CO2 + NADH + H+ (R00705, EC 1.2.1.18, 1.2.1.27). Catalysed by malonate-semialdehyde dehydrogenase (acetylating) / methylmalonate-semialdehyde dehydrogenase: 123873005. Alternatively: 3-Oxopropanoate + CoA + NADP+ <=> Acetyl-CoA + CO2 + NADPH + H+ (R00706, EC 1.2.1.18). Catalysed by malonate-semialdehyde dehydrogenase (acetylating) / methylmalonate-semialdehyde dehydrogenase: 123873005.

Glycine cleavage system (module M00621, complete in this genome)
1. Glycine + Lipoylprotein <=> [Protein]-S8-aminomethyldihydrolipoyllysine + CO2 (R03425, EC 1.4.4.2). Catalysed by glycine cleavage system P protein (glycine dehydrogenase): 123867229.
2. [Protein]-S8-aminomethyldihydrolipoyllysine + Tetrahydrofolate <=> Dihydrolipoylprotein + 5,10-Methylenetetrahydrofolate + Ammonia (R04125, EC 2.1.2.10). Catalysed by glycine cleavage system T protein (aminomethyltransferase): 123876624.
3. Dihydrolipoylprotein => Lipoylprotein. Dihydrolipoylprotein + NAD+ <=> Lipoylprotein + NADH + H+ (R03815, EC 1.8.1.4). Catalysed by dihydrolipoyl dehydrogenase: DLDH.
4. From the substrate of step 2: Glycine + Tetrahydrofolate => Ammonia + 5,10-Methylenetetrahydrofolate. Glycine + Tetrahydrofolate + NAD+ <=> 5,10-Methylenetetrahydrofolate + Ammonia + CO2 + NADH + H+ (R01221, EC 1.4.1.27). Catalysed by glycine cleavage system P protein (glycine dehydrogenase): 123867229; dihydrolipoyl dehydrogenase: DLDH; glycine cleavage system T protein (aminomethyltransferase): 123876624; glycine cleavage system H protein: 123868161, 123880005.

Serine biosynthesis, glycerate-3P => serine (module M00020, complete in this genome)
1. 3-Phospho-D-glycerate => 3-Phosphonooxypyruvate. 3-Phospho-D-glycerate + NAD+ <=> 3-Phosphonooxypyruvate + NADH + H+ (R01513, EC 1.1.1.95). Catalysed by D-3-phosphoglycerate dehydrogenase / 2-oxoglutarate reductase: 123880030.
2. 3-Phosphonooxypyruvate => O-Phospho-L-serine. O-Phospho-L-serine + 2-Oxoglutarate <=> 3-Phosphonooxypyruvate + L-Glutamate (R04173, EC 2.6.1.52). Catalysed by phosphoserine aminotransferase: Psat1 (123867890), 123867891.
3. O-Phospho-L-serine => L-Serine. O-Phospho-L-serine + H2O <=> L-Serine + Orthophosphate (R00582, EC 3.1.3.3). Catalysed by phosphoserine phosphatase: aay (123872295).

Reductive pentose phosphate cycle (Calvin cycle) (module M00165, partly present)
1. CO2 + D-Ribulose 1,5-bisphosphate => 3-Phospho-D-glycerate. Reaction R00024. No gene is listed for this step.
2. 3-Phospho-D-glycerate <=> 3-Phospho-D-glyceroyl phosphate. Reaction R01512 (Pgk), as in step 7 of module M00001.
3. 3-Phospho-D-glyceroyl phosphate <=> D-Glyceraldehyde 3-phosphate. Reaction R01061 (123874023), as in step 6 of module M00001.
4. D-Glyceraldehyde 3-phosphate <=> Glycerone phosphate. Reaction R01015 (Tpi), as in step 5 of module M00001.
5. D-Glyceraldehyde 3-phosphate + Glycerone phosphate <=> D-Fructose 1,6-bisphosphate. Reaction R01068 (Ald1), as in step 4 of module M00001.
6. D-Fructose 1,6-bisphosphate => D-Fructose 6-phosphate. D-Fructose 1,6-bisphosphate + H2O <=> D-Fructose 6-phosphate + Orthophosphate (R00762, EC 3.1.3.11). Catalysed by fructose-1,6-bisphosphatase I: fbp (123874223).
7. D-Fructose 6-phosphate + D-Glyceraldehyde 3-phosphate <=> D-Erythrose 4-phosphate + D-Xylulose 5-phosphate. Reaction R01067 (123877007), as in step 8 of module M00004.
8. D-Erythrose 4-phosphate + Glycerone phosphate => Sedoheptulose 1,7-bisphosphate. Sedoheptulose 1,7-bisphosphate <=> Glycerone phosphate + D-Erythrose 4-phosphate (R01829, EC 4.1.2.13). Catalysed by fructose-bisphosphate aldolase, class I: Ald1.
9. From the product of step 7: D-Erythrose 4-phosphate + D-Fructose 6-phosphate <=> Sedoheptulose 7-phosphate + D-Glyceraldehyde 3-phosphate. Reaction R08575 (Taldo), as in step 7 of module M00004.
10. From the product of step 8: Sedoheptulose 1,7-bisphosphate => Sedoheptulose 7-phosphate. Reaction R01845. No gene is listed for this step.
11. Sedoheptulose 7-phosphate + D-Glyceraldehyde 3-phosphate <=> D-Ribose 5-phosphate + D-Xylulose 5-phosphate. Reaction R01641 (123877007), as in step 6 of module M00004.
12. D-Ribose 5-phosphate <=> D-Ribulose 5-phosphate. Reaction R01056 (Rpi), as in step 5 of module M00004.
13. From the product of step 11: D-Xylulose 5-phosphate <=> D-Ribulose 5-phosphate. Reaction R01529 (Rpe), as in step 4 of module M00004.
14. D-Ribulose 5-phosphate => D-Ribulose 1,5-bisphosphate. Reaction R01523. No gene is listed for this step.

Photorespiration (module M00532, partly present)
1. D-Ribulose 1,5-bisphosphate => 2-Phosphoglycolate + 3-Phospho-D-glycerate. Reaction R03140. No gene is listed for this step.
2. 2-Phosphoglycolate => Glycolate. 2-Phosphoglycolate + H2O <=> Glycolate + Orthophosphate (R01334, EC 3.1.3.18). Catalysed by phosphoglycolate phosphatase: 123868450.
3. Glycolate + Oxygen <=> Glyoxylate + Hydrogen peroxide (R00475, EC 1.1.3.15). Catalysed by (S)-2-hydroxy-acid oxidase: Hao (123864317).
4. Hydrogen peroxide => Oxygen. 2 Hydrogen peroxide <=> Oxygen + 2 H2O (R00009, EC 1.11.1.6). Catalysed by catalase: 123866705, 123866706, 123866707, 123866709, 123866710, 123866787, 123866788, 123866789, 123866790, 123868710, 123869066, 123870148, 123870149, 123870150, 123870500, 123870501, 123870503, Cat (123880263).
5. From the product of step 3: Glyoxylate + L-Glutamate => 2-Oxoglutarate + Glycine. Glycine + 2-Oxoglutarate <=> Glyoxylate + L-Glutamate (R00372, EC 2.6.1.44). Catalysed by alanine-glyoxylate transaminase / (R)-3-amino-2-methylpropionate-pyruvate transaminase: 123868509; alanine-glyoxylate transaminase / serine-glyoxylate transaminase / serine-pyruvate transaminase: 123872454, 123872455.
Alternative to step 5: Glyoxylate => Glycine. L-Alanine + Glyoxylate <=> Pyruvate + Glycine (R00369, EC 2.6.1.44). Catalysed by alanine-glyoxylate transaminase / (R)-3-amino-2-methylpropionate-pyruvate transaminase: 123868509; alanine-glyoxylate transaminase / serine-glyoxylate transaminase / serine-pyruvate transaminase: 123872454, 123872455.
6. Glycine => L-Serine. 5,10-Methylenetetrahydrofolate + Glycine + H2O <=> Tetrahydrofolate + L-Serine (R00945, EC 2.1.2.1). Catalysed by glycine hydroxymethyltransferase: Shmt (123871986).
7. L-Serine + Glyoxylate <=> Hydroxypyruvate + Glycine (R00588, EC 2.6.1.45). Catalysed by alanine-glyoxylate transaminase / serine-glyoxylate transaminase / serine-pyruvate transaminase: 123872454, 123872455.
8. Hydroxypyruvate => D-Glycerate. Reaction R01388 or R01392. No gene is listed for this step.
9. D-Glycerate => 3-Phospho-D-glycerate. Reaction R01514. No gene is listed for this step.
10. From the product of step 7: Glycine => Ammonia. Reaction R01221 (123867229, DLDH, 123876624, 123868161, 123880005), as in step 4 of module M00621.

Further reactions
Crotonoyl-CoA <=> (S)-3-Hydroxybutanoyl-CoA. (S)-3-Hydroxybutanoyl-CoA <=> Crotonoyl-CoA + H2O (R03026, EC 4.2.1.17). Catalysed by enoyl-CoA hydratase: 123871581, Echs1.
Acetoacetyl-CoA <=> Acetyl-CoA. 2 Acetyl-CoA <=> CoA + Acetoacetyl-CoA (R00238, EC 2.3.1.9). Catalysed by acetyl-CoA C-acetyltransferase: Acat1 (123870093).
Pyruvate => Oxaloacetate. ATP + Pyruvate + HCO3- <=> ADP + Orthophosphate + Oxaloacetate (R00344, EC 6.4.1.1). Catalysed by pyruvate carboxylase: PCB (123873324).
D-Glycerate => 2-Phospho-D-glycerate. D-Glycerate + ATP <=> 2-Phospho-D-glycerate + ADP (R08572, EC 2.7.1.165). Catalysed by glycerate 2-kinase: 123877644.
Oxaloacetate <=> L-Aspartate. L-Aspartate + 2-Oxoglutarate <=> Oxaloacetate + L-Glutamate (R00355, EC 2.6.1.1). Catalysed by aspartate aminotransferase, cytoplasmic: Got1 (123864387); aspartate aminotransferase, mitochondrial: Got2 (123865345).
Pyruvate <=> L-Alanine. L-Alanine + 2-Oxoglutarate <=> Pyruvate + L-Glutamate (R00258, EC 2.6.1.2). Catalysed by alanine transaminase: 123868577, 123868578.
Acetate => Acetyl-CoA. ATP + Acetate + CoA <=> AMP + Diphosphate + Acetyl-CoA (R00235, EC 6.2.1.1). Catalysed by acetyl-CoA synthetase: AcCoAS (123880648).
(S)-Malate <=> Pyruvate + CO2. (S)-Malate + NADP+ <=> Pyruvate + CO2 + NADPH + H+ (R00216, EC 1.1.1.40). Catalysed by malate dehydrogenase (oxaloacetate-decarboxylating)(NADP+): 123868870, 123869039, Men-b (123869040).
O-Acetyl-L-serine + Hydrogen sulfide => L-Cysteine. O-Acetyl-L-serine + Hydrogen sulfide <=> L-Cysteine + Acetate (R00897, EC 2.5.1.47). Catalysed by cysteine synthase: 123868496, 123868498.
D-Ribose 5-phosphate <=> 5-Phospho-alpha-D-ribose 1-diphosphate. ATP + D-Ribose 5-phosphate <=> AMP + 5-Phospho-alpha-D-ribose 1-diphosphate (R01049, EC 2.7.6.1). Catalysed by ribose-phosphate pyrophosphokinase: Prps (123874387), 123874572.
2-Oxoglutarate <=> L-Glutamate. L-Glutamate + NADP+ + H2O <=> 2-Oxoglutarate + Ammonia + NADPH + H+ (R00248, EC 1.4.1.3). Catalysed by glutamate dehydrogenase (NAD(P)+): Gdh (123868920), 123880352.
Pyruvate => Acetyl-CoA. Pyruvate + CoA + NAD+ <=> Acetyl-CoA + CO2 + NADH + H+ (R00209, EC 1.2.1.104). Catalysed by pyruvate dehydrogenase E1 component subunit alpha: L(b002) (123876247); pyruvate dehydrogenase E1 component subunit beta: Pdhb (123868688); dihydrolipoyl dehydrogenase: DLDH; pyruvate dehydrogenase E2 component (dihydrolipoyllysine-residue acetyltransferase): muc (123874083).
Butanoyl-CoA => Crotonoyl-CoA. Butanoyl-CoA + FAD <=> FADH2 + Crotonoyl-CoA (R01175, EC 1.3.3.6, 1.3.8.1). Catalysed by acyl-CoA oxidase: 123871383, 123871401, 123871419, ACOX1, 123871449, 123871620, 123871629, Acox3, 123881240; butyryl-CoA dehydrogenase: Arc42.
2-Oxoglutarate => Succinyl-CoA. 2-Oxoglutarate + CoA + NAD+ <=> Succinyl-CoA + CO2 + NADH + H+ (R08549, EC 1.2.1.105). Catalysed by 2-oxoglutarate dehydrogenase E1 component: Nc73EF, 123867434; dihydrolipoyl dehydrogenase: DLDH; 2-oxoglutarate dehydrogenase E2 component (dihydrolipoamide succinyltransferase): 123874988, 123878880.
alpha-D-Glucose 6-phosphate <=> beta-D-Fructose 6-phosphate (R02740, EC 5.3.1.9). Catalysed by glucose-6-phosphate isomerase: Pgi.
L-Serine => Ammonia + Pyruvate. L-Serine <=> Pyruvate + Ammonia (R00220, EC 4.3.1.19). Catalysed by threonine dehydratase: 123875205, 123875206, 123875207, 123875208.
Formaldehyde => Formate. S-Formylglutathione + H2O <=> Formate + Glutathione (R00527, EC 3.1.2.12). Catalysed by S-formylglutathione hydrolase: 123864487.
Formaldehyde => Formate. S-(Hydroxymethyl)glutathione + NAD+ <=> S-Formylglutathione + NADH + H+ (R06983, EC 1.1.1.284). Catalysed by S-(hydroxymethyl)glutathione dehydrogenase / alcohol dehydrogenase: 123868521, 123868522, 123874922.
D-Glucono-1,5-lactone => D-Gluconic acid. D-Glucono-1,5-lactone + H2O <=> D-Gluconic acid (R01519, EC 3.1.1.17). Catalysed by gluconolactonase: 123876936, 123876937.

Modules complete in this genome
Serine biosynthesis, glycerate-3P => serine (M00020)
Citrate cycle, first carbon oxidation, oxaloacetate => 2-oxoglutarate (M00010)
Citrate cycle, second carbon oxidation, 2-oxoglutarate => oxaloacetate (M00011)
Glycolysis, core module involving three-carbon compounds (M00002)
Pentose phosphate pathway (Pentose phosphate cycle) (M00004)
PRPP biosynthesis, ribose-5P => PRPP (M00005)
Pentose phosphate pathway, oxidative phase, glucose-6P => ribulose-5P (M00006)
Glycolysis (Embden-Meyerhof pathway), glucose => pyruvate (M00001)
Pentose phosphate pathway, non-oxidative phase, fructose-6P => ribose-5P (M00007)
Citrate cycle (TCA cycle, Krebs cycle) (M00009)
Malonate semialdehyde pathway, propanoyl-CoA => acetyl-CoA (M00013)
Glycine cleavage system (M00621)
Pyruvate oxidation, pyruvate => acetyl-CoA (M00307)
